pyruvate fermentation to (R)-acetoin I in Roseicyclus elongatus
Subsystem of Roseibacterium-elongatum (paromita98/RECONSTRUCTION-OF-GENOME-SCALE-METABOLIC-MODEL), a genome-scale metabolic model of Roseicyclus elongatus. It holds 8 reactions and 7 genes.

- NAD + (-)-acetoin ⇌ H+ + NADH + DTYL in the cytosol. (R)-Acetoin:NAD+ oxidoreductase (EC 1.1.1.303), encoded by (NZ_CP004372_1_2116023_2115100 or NZ_CP004372_1_2373350_2372394 or NZ_CP004372_1_3539725_3538754) and (NZ_CP004372_1_2117034_2115502 or NZ_CP004372_1_2374781_2373789 or NZ_CP004372_1_3540677_3539748).
- H+ + 2 Pyruvate → CO2 + ALCTT in the cytosol. pyruvate:pyruvate acetaldehydetransferase (decarboxylating) (EC 2.2.1.6, 4.1.3.18), encoded by NZ_CP004372_1_2994603_2996321.
- ALCTT + TPP ⇌ Pyruvate + 2-Hydroxyethyl-ThPP in the cytosol. 2-Acetolactate pyruvate-lyase (carboxylating) (EC 2.2.1.6, 4.1.3.18), encoded by NZ_CP004372_1_2994603_2996321.
- H+ + Pyruvate + TPP → CO2 + 2-Hydroxyethyl-ThPP in the cytosol. pyruvate:thiamin diphosphate acetaldehydetransferase (decarboxylating) (EC 2.2.1.6, 4.1.3.18), encoded by NZ_CP004372_1_2994603_2996321.
- 2-Hydroxyethyl-ThPP + 2-Oxobutyrate ⇌ TPP + 2-Aceto-2-hydroxybutanoate in the cytosol. (S)-2-Aceto-2-hydroxybutanoate pyruvate-lyase (carboxylating) (EC 2.2.1.6, 4.1.3.18), encoded by NZ_CP004372_1_2994603_2996321.
- TPP + (2S)-2-hydroxy-2-methyl-3-oxobutanoate ⇌ Pyruvate + 2-Hydroxyethyl-ThPP in the cytosol. (S)-2-Acetolactate pyruvate-lyase (carboxylating) (EC 2.2.1.6, 4.1.3.18), encoded by NZ_CP004372_1_2994603_2996321.
- H+ + Pyruvate + 2-Oxobutyrate → CO2 + 2-Aceto-2-hydroxybutanoate in the cytosol. pyruvate:2-oxobutanoate acetaldehydetransferase (decarboxylating) (EC 2.2.1.6, 4.1.3.18), encoded by NZ_CP004372_1_2994603_2996321.
- H+ + 2 Pyruvate → CO2 + (2S)-2-hydroxy-2-methyl-3-oxobutanoate in the cytosol. pyruvate:pyruvate acetaldehydetransferase (decarboxylating) (EC 2.2.1.6, 4.1.3.18), encoded by NZ_CP004372_1_2994603_2996321.

Genes: NZ_CP004372_1_2994603_2996321, NZ_CP004372_1_2116023_2115100, NZ_CP004372_1_2373350_2372394, NZ_CP004372_1_3539725_3538754, NZ_CP004372_1_2117034_2115502, NZ_CP004372_1_2374781_2373789, NZ_CP004372_1_3540677_3539748